AGORA2 Escherichia coli EC1847: Transport, periplasmatic (part 4 of 6)
Organism: Escherichia coli EC1847
1139 reactions.

568. glycine betaine diffusion extracellular to periplasm (GLYBtex)
   glycine betaine [extracellular space] <-> glycine betaine [periplasm]

569. Glycine betaine transport via ABC system, periplasmatic (GLYBabcpp)
   ATP [cytosol] + glycine betaine [periplasm] + H2O [cytosol] -> ADP [cytosol] + glycine betaine [cytosol] + H+ [cytosol] + phosphate [cytosol]

570. Glycine betaine transport via proton symport, reversible, periplasmatic (GLYBt2rpp)
   glycine betaine [periplasm] + H+ [periplasm] <-> glycine betaine [cytosol] + H+ [cytosol]

571. Glycerol 3-phosphate diffusion extracellular to periplasm (GLYC3Ptex)
   Glycerol 3-phosphate [extracellular space] <-> Glycerol 3-phosphate [periplasm]

572. sn-Glycerol 3-phosphate transport via ABC system, periplasmatic (GLYC3Pabcpp), EC 3.6.3.20
   ATP [cytosol] + Glycerol 3-phosphate [periplasm] + H2O [cytosol] -> ADP [cytosol] + Glycerol 3-phosphate [cytosol] + H+ [cytosol] + phosphate [cytosol]

573. glycerol-3-phosphate transport in via proton symport irreversible, periplasmatic (GLYC3Ptipp)
   Glycerol 3-phosphate [periplasm] + H+ [periplasm] -> Glycerol 3-phosphate [cytosol] + H+ [cytosol]

574. Gly-Cys diffusion extracellular to periplasm (GLYCYStex)
   Gly-Cys [extracellular space] <-> Gly-Cys [periplasm]

575. Gly-Cys ABC transporter, periplasmatic (GLYCYSabcpp)
   ATP [cytosol] + Gly-Cys [periplasm] + H2O [cytosol] -> ADP [cytosol] + Gly-Cys [cytosol] + H+ [cytosol] + phosphate [cytosol]

576. Glycerol diffusion extracellular to periplasm (GLYCtex)
   Glycerol [extracellular space] <-> Glycerol [periplasm]

577. Glycerol Transport via Channel, periplasmatic (GLYCtpp)
   Glycerol [cytosol] <-> Glycerol [periplasm]

578. Glycyl-L-glutamine diffusion extracellular to periplasm (GLYGLNtex)
   Glycyl-L-glutamine [extracellular space] <-> Glycyl-L-glutamine [periplasm]

579. Glycyl-L-glutamine transport via ABC system, periplasmatic (GLYGLNabcpp)
   ATP [cytosol] + Glycyl-L-glutamine [periplasm] + H2O [cytosol] -> ADP [cytosol] + Glycyl-L-glutamine [cytosol] + H+ [cytosol] + phosphate [cytosol]

580. Glycyl-L-glutamate diffusion extracellular to periplasm (GLYGLUtex)
   Glycyl-L-glutamate [extracellular space] <-> Glycyl-L-glutamate [periplasm]

581. Glycyl-L-glutamate transport via ABC system, periplasmatic (GLYGLUabcpp)
   ATP [cytosol] + Glycyl-L-glutamate [periplasm] + H2O [cytosol] -> ADP [cytosol] + Glycyl-L-glutamate [cytosol] + H+ [cytosol] + phosphate [cytosol]

582. Glycylleucine diffusion extracellular to periplasm (GLYLEUtex)
   Glycylleucine [extracellular space] <-> Glycylleucine [periplasm]

583. Transport of Glycylleucine by the Apical Pept1 Amino Acid Transporters, periplasmatic (GLYLEUPEPT1tcpp)
   Glycylleucine [periplasm] + H+ [periplasm] -> Glycylleucine [cytosol] + H+ [cytosol]

584. Glycyl-L-methionine diffusion extracellular to periplasm (GLYMETtex)
   Glycyl-L-methionine [extracellular space] <-> Glycyl-L-methionine [periplasm]

585. Glycyl-L-methionine transport via ABC system, periplasmatic (GLYMETabcpp)
   ATP [cytosol] + Glycyl-L-methionine [periplasm] + H2O [cytosol] -> ADP [cytosol] + Glycyl-L-methionine [cytosol] + H+ [cytosol] + phosphate [cytosol]

586. Glycylphenylalanine diffusion extracellular to periplasm (GLYPHEtex)
   Glycylphenylalanine [extracellular space] <-> Glycylphenylalanine [periplasm]

587. Glycyl-L-phenylalanine transport via ABC system, periplasmatic (GLYPHEabcpp)
   ATP [cytosol] + Glycylphenylalanine [periplasm] + H2O [cytosol] -> ADP [cytosol] + Glycylphenylalanine [cytosol] + H+ [cytosol] + phosphate [cytosol]

588. Glycylproline diffusion extracellular to periplasm (GLYPROtex)
   Glycylproline [extracellular space] <-> Glycylproline [periplasm]

589. Glycyl-L-proline transport via ABC system, periplasmatic (GLYPROabcpp)
   ATP [cytosol] + Glycylproline [periplasm] + H2O [cytosol] -> ADP [cytosol] + Glycylproline [cytosol] + H+ [cytosol] + phosphate [cytosol]

590. Glycyl-L-tyrosine diffusion extracellular to periplasm (GLYTYRtex)
   Glycyl-L-tyrosine [extracellular space] <-> Glycyl-L-tyrosine [periplasm]

591. Glycyl-L-tyrosine transport via ABC system, periplasmatic (GLYTYRabcpp)
   ATP [cytosol] + Glycyl-L-tyrosine [periplasm] + H2O [cytosol] -> ADP [cytosol] + Glycyl-L-tyrosine [cytosol] + H+ [cytosol] + phosphate [cytosol]

592. Glycine diffusion extracellular to periplasm (GLYtex)
   Glycine [extracellular space] <-> Glycine [periplasm]

593. Glycine Reversible Transport via Proton Symport, periplasmatic (GLYt2rpp)
   Glycine [periplasm] + H+ [periplasm] <-> Glycine [cytosol] + H+ [cytosol]

594. Gemfibrozil 1-O-Beta-Glucuronide diffusion extracellular to periplasm (GMFL_GLCtex)
   Gemfibrozil 1-O-Beta-Glucuronide [extracellular space] <-> Gemfibrozil 1-O-Beta-Glucuronide [periplasm]

595. Glucuronate transport in via proton symport Gemfibrozil 1-O-Beta-Glucuronide, periplasmatic (GMFL_GLCt2pp)
   Gemfibrozil 1-O-Beta-Glucuronide [periplasm] + H+ [periplasm] -> Gemfibrozil 1-O-Beta-Glucuronide [cytosol] + H+ [cytosol]

596. M3 Glucuronide diffusion extracellular to periplasm (GMFL_MIII_GLCtex)
   M3 Glucuronide [extracellular space] <-> M3 Glucuronide [periplasm]

597. Glucuronate transport in via proton symport M3 Glucuronide, periplasmatic (GMFL_MIII_GLCt2pp)
   M3 Glucuronide [periplasm] + H+ [periplasm] -> M3 Glucuronide [cytosol] + H+ [cytosol]

598. beta-glucuronidase reaction product export Gemfibrozil M3 (Benzoic Acid Metabolite), periplasmatic (GMFL_MIIItepp)
   Gemfibrozil M3 (Benzoic Acid Metabolite) [cytosol] -> Gemfibrozil M3 (Benzoic Acid Metabolite) [periplasm]

599. Gemfibrozil M3 (Benzoic Acid Metabolite) diffusion extracellular to periplasm (GMFL_MIIItex)
   Gemfibrozil M3 (Benzoic Acid Metabolite) [extracellular space] <-> Gemfibrozil M3 (Benzoic Acid Metabolite) [periplasm]

600. M2 Glucuronide diffusion extracellular to periplasm (GMFL_MII_GLCtex)
   M2 Glucuronide [extracellular space] <-> M2 Glucuronide [periplasm]

601. Glucuronate transport in via proton symport M2 Glucuronide, periplasmatic (GMFL_MII_GLCt2pp)
   M2 Glucuronide [periplasm] + H+ [periplasm] -> M2 Glucuronide [cytosol] + H+ [cytosol]

602. beta-glucuronidase reaction product export Gemfibrozil M2 (Benzyl Alcohol Metabolite), periplasmatic (GMFL_MIItepp)
   Gemfibrozil M2 (Benzyl Alcohol Metabolite) [cytosol] -> Gemfibrozil M2 (Benzyl Alcohol Metabolite) [periplasm]

603. Gemfibrozil M2 (Benzyl Alcohol Metabolite) diffusion extracellular to periplasm (GMFL_MIItex)
   Gemfibrozil M2 (Benzyl Alcohol Metabolite) [extracellular space] <-> Gemfibrozil M2 (Benzyl Alcohol Metabolite) [periplasm]

604. M1 Glucuronide diffusion extracellular to periplasm (GMFL_MI_GLCtex)
   M1 Glucuronide [extracellular space] <-> M1 Glucuronide [periplasm]

605. Glucuronate transport in via proton symport M1 Glucuronide, periplasmatic (GMFL_MI_GLCt2pp)
   M1 Glucuronide [periplasm] + H+ [periplasm] -> M1 Glucuronide [cytosol] + H+ [cytosol]

606. beta-glucuronidase reaction product export Gemfibrozil M1 (4-Ring Hydroxylated Metabolite), periplasmatic (GMFL_MItepp)
   Gemfibrozil M1 (4-Ring Hydroxylated Metabolite) [cytosol] -> Gemfibrozil M1 (4-Ring Hydroxylated Metabolite) [periplasm]

607. Gemfibrozil M1 (4-Ring Hydroxylated Metabolite) diffusion extracellular to periplasm (GMFL_MItex)
   Gemfibrozil M1 (4-Ring Hydroxylated Metabolite) [extracellular space] <-> Gemfibrozil M1 (4-Ring Hydroxylated Metabolite) [periplasm]

608. beta-glucuronidase reaction product export Gemfibrozil, periplasmatic (GMFLtepp)
   Gemfibrozil [cytosol] -> Gemfibrozil [periplasm]

609. Gemfibrozil diffusion extracellular to periplasm (GMFLtex)
   Gemfibrozil [extracellular space] <-> Gemfibrozil [periplasm]

610. Guanosine diffusion extracellular to periplasm (GSNtex)
   Guanosine [extracellular space] <-> Guanosine [periplasm]

611. Guanosine Transport in via Proton Symport Reversible, periplasmatic (GSNt2rpp)
   Guanosine [periplasm] + H+ [periplasm] <-> Guanosine [cytosol] + H+ [cytosol]

612. glucuronide-thiomethyl-acetaminophen conjugate diffusion extracellular to periplasm (GTACMPtex)
   glucuronide-thiomethyl-acetaminophen conjugate [extracellular space] <-> glucuronide-thiomethyl-acetaminophen conjugate [periplasm]

613. Glucuronate transport in via proton symport glucuronide-thiomethyl-acetaminophen conjugate, periplasmatic (GTACMPt2pp)
   glucuronide-thiomethyl-acetaminophen conjugate [periplasm] + H+ [periplasm] -> glucuronide-thiomethyl-acetaminophen conjugate [cytosol] + H+ [cytosol]

614. Water diffusion extracellular to periplasm (H2Otex)
   H2O [extracellular space] <-> H2O [periplasm]

615. H2O Transport via Diffusion, periplasmatic (H2Otpp)
   H2O [periplasm] <-> H2O [cytosol]

616. hydrogen transport, periplasmatic (H2tdpp)
   Hydrogen [cytosol] <-> Hydrogen [periplasm]

617. Hydrogen diffusion extracellular to periplasm (H2tex)
   Hydrogen [extracellular space] <-> Hydrogen [periplasm]

618. Hexadecanoate (n-C16:0) diffusion extracellular to periplasm (HDCAtex)
   Hexadecanoate (n-C16:0) [extracellular space] <-> Hexadecanoate (n-C16:0) [periplasm]

619. Hexadecanoate transport via proton symport, periplasmatic (HDCAt2pp)
   H+ [periplasm] + Hexadecanoate (n-C16:0) [periplasm] -> H+ [cytosol] + Hexadecanoate (n-C16:0) [cytosol]

620. hexanesulfonate diffusion extracellular to periplasm (HEXStex)
   hexanesulfonate [extracellular space] <-> hexanesulfonate [periplasm]

621. hexanesulfonate transport via ABC system, periplasmatic (HEXSabcpp)
   ATP [cytosol] + H2O [cytosol] + hexanesulfonate [periplasm] -> ADP [cytosol] + H+ [cytosol] + hexanesulfonate [cytosol] + phosphate [cytosol]

622. Mercury (Hg+2) ABC transporter, periplasmatic (HG2abcpp)
   ATP [cytosol] + H2O [cytosol] + Hg2+ [cytosol] -> ADP [cytosol] + H+ [cytosol] + Hg2+ [periplasm] + phosphate [cytosol]

623. Hg2+ diffusion extracellular to periplasm (HG2tex)
   Hg2+ [extracellular space] <-> Hg2+ [periplasm]

624. L-histidine diffusion extracellular to periplasm (HIS_Ltex)
   L-histidine [extracellular space] <-> L-histidine [periplasm]

625. Transport of L-Histidine by Y+ Transporter, periplasmatic (HISCAT1pp)
   L-histidine [cytosol] <-> L-histidine [periplasm]

626. L-histidine transport via ABC system, periplasmatic (HISabcpp), EC 3.6.3.21
   ATP [cytosol] + H2O [cytosol] + L-histidine [periplasm] -> ADP [cytosol] + H+ [cytosol] + L-histidine [cytosol] + phosphate [cytosol]

627. L histidine transport in via proton symport, periplasmatic (HISt2pp)
   H+ [periplasm] + L-histidine [periplasm] -> H+ [cytosol] + L-histidine [cytosol]

628. Hesperetin 3,7-Diglucuronide diffusion extracellular to periplasm (HST_37_DIGLCtex)
   Hesperetin 3,7-Diglucuronide [extracellular space] <-> Hesperetin 3,7-Diglucuronide [periplasm]

629. Glucuronate transport in via proton symport Hesperetin 3 7-Diglucuronide, periplasmatic (HST_37_DIGLCt2pp)
   H+ [periplasm] + Hesperetin 3,7-Diglucuronide [periplasm] -> H+ [cytosol] + Hesperetin 3,7-Diglucuronide [cytosol]

630. Hesperetin 3-O-Glucuronide 7-Sulfate diffusion extracellular to periplasm (HST_3GLC_7Stex)
   Hesperetin 3-O-Glucuronide 7-Sulfate [extracellular space] <-> Hesperetin 3-O-Glucuronide 7-Sulfate [periplasm]

631. Glucuronate transport in via proton symport Hesperetin 3-O-Glucuronide 7-Sulfate, periplasmatic (HST_3GLC_7St2pp)
   H+ [periplasm] + Hesperetin 3-O-Glucuronide 7-Sulfate [periplasm] -> H+ [cytosol] + Hesperetin 3-O-Glucuronide 7-Sulfate [cytosol]

632. Hesperetin 3-O-Glucuronide (Aglycone Of Hesperidin) diffusion extracellular to periplasm (HST_3_GLCtex)
   Hesperetin 3-O-Glucuronide (Aglycone Of Hesperidin) [extracellular space] <-> Hesperetin 3-O-Glucuronide (Aglycone Of Hesperidin) [periplasm]

633. Glucuronate transport in via proton symport Hesperetin 3-O-Glucuronide (Aglycone Of Hesperidin), periplasmatic (HST_3_GLCt2pp)
   H+ [periplasm] + Hesperetin 3-O-Glucuronide (Aglycone Of Hesperidin) [periplasm] -> H+ [cytosol] + Hesperetin 3-O-Glucuronide (Aglycone Of Hesperidin) [cytosol]

634. beta-glucuronidase reaction product export Hesperetin 3-O-Glucuronide (Aglycone Of Hesperidin), periplasmatic (HST_3_GLCtepp)
   Hesperetin 3-O-Glucuronide (Aglycone Of Hesperidin) [cytosol] -> Hesperetin 3-O-Glucuronide (Aglycone Of Hesperidin) [periplasm]

635. beta-glucuronidase reaction product export Hesperetin 3-O-Sulfate, periplasmatic (HST_3_Stepp)
   Hesperetin 3-O-Sulfate [cytosol] -> Hesperetin 3-O-Sulfate [periplasm]

636. Hesperetin 3-O-Sulfate diffusion extracellular to periplasm (HST_3_Stex)
   Hesperetin 3-O-Sulfate [extracellular space] <-> Hesperetin 3-O-Sulfate [periplasm]

637. Hesperetin 7-O-Glucuronide 3-Sulfate diffusion extracellular to periplasm (HST_7GLC_3Stex)
   Hesperetin 7-O-Glucuronide 3-Sulfate [extracellular space] <-> Hesperetin 7-O-Glucuronide 3-Sulfate [periplasm]

638. Glucuronate transport in via proton symport Hesperetin 7-O-Glucuronide 3-Sulfate, periplasmatic (HST_7GLC_3St2pp)
   H+ [periplasm] + Hesperetin 7-O-Glucuronide 3-Sulfate [periplasm] -> H+ [cytosol] + Hesperetin 7-O-Glucuronide 3-Sulfate [cytosol]

639. Hesperetin 7-O-Glucuronide (Aglycone Of Hesperidin) diffusion extracellular to periplasm (HST_7_GLCtex)
   Hesperetin 7-O-Glucuronide (Aglycone Of Hesperidin) [extracellular space] <-> Hesperetin 7-O-Glucuronide (Aglycone Of Hesperidin) [periplasm]

640. Glucuronate transport in via proton symport Hesperetin 7-O-Glucuronide (Aglycone Of Hesperidin), periplasmatic (HST_7_GLCt2pp)
   H+ [periplasm] + Hesperetin 7-O-Glucuronide (Aglycone Of Hesperidin) [periplasm] -> H+ [cytosol] + Hesperetin 7-O-Glucuronide (Aglycone Of Hesperidin) [cytosol]

641. beta-glucuronidase reaction product export Hesperetin 7-O-Glucuronide (Aglycone Of Hesperidin), periplasmatic (HST_7_GLCtepp)
   Hesperetin 7-O-Glucuronide (Aglycone Of Hesperidin) [cytosol] -> Hesperetin 7-O-Glucuronide (Aglycone Of Hesperidin) [periplasm]

642. beta-glucuronidase reaction product export Hesperetin 7-O-Sulfate, periplasmatic (HST_7_Stepp)
   Hesperetin 7-O-Sulfate [cytosol] -> Hesperetin 7-O-Sulfate [periplasm]

643. Hesperetin 7-O-Sulfate diffusion extracellular to periplasm (HST_7_Stex)
   Hesperetin 7-O-Sulfate [extracellular space] <-> Hesperetin 7-O-Sulfate [periplasm]

644. beta-glucuronidase reaction product export Hesperetin, periplasmatic (HSTtepp)
   Hesperetin [cytosol] -> Hesperetin [periplasm]

645. Hesperetin diffusion extracellular to periplasm (HSTtex)
   Hesperetin [extracellular space] <-> Hesperetin [periplasm]

646. Hypoxanthine diffusion extracellular to periplasm (HXANtex)
   Hypoxanthine [extracellular space] <-> Hypoxanthine [periplasm]

647. Hypoxanthine transport irreversible, periplasmatic (HYXNtipp)
   Hypoxanthine [periplasm] -> Hypoxanthine [cytosol]

648. proton diffusion extracellular to periplasm (Htex)
   H+ [extracellular space] <-> H+ [periplasm]

649. ibuprofen acyl glucuronide diffusion extracellular to periplasm (IBUPGLUCtex)
   ibuprofen acyl glucuronide [extracellular space] <-> ibuprofen acyl glucuronide [periplasm]

650. Glucuronate transport in via proton symport ibuprofen acyl glucuronide, periplasmatic (IBUPGLUCt2pp)
   H+ [periplasm] + ibuprofen acyl glucuronide [periplasm] -> H+ [cytosol] + ibuprofen acyl glucuronide [cytosol]

651. beta-glucuronidase reaction product export ibuprofen-S, periplasmatic (IBUP_Stepp)
   ibuprofen-S [cytosol] -> ibuprofen-S [periplasm]

652. ibuprofen-S diffusion extracellular to periplasm (IBUP_Stex)
   ibuprofen-S [extracellular space] <-> ibuprofen-S [periplasm]

653. L-Idonate diffusion extracellular to periplasm (IDON_Ltex)
   L-Idonate [extracellular space] <-> L-Idonate [periplasm]

654. L-idonate transport via proton symport, reversible, periplasmatic (IDONt2rpp), EC 3.6.3
   H+ [periplasm] + L-Idonate [periplasm] <-> H+ [cytosol] + L-Idonate [cytosol]

655. L-isoleucine diffusion extracellular to periplasm (ILE_Ltex)
   L-isoleucine [extracellular space] <-> L-isoleucine [periplasm]

656. L-isoleucine transport via ABC system, periplasmatic (ILEabcpp)
   ATP [cytosol] + H2O [cytosol] + L-isoleucine [periplasm] -> ADP [cytosol] + H+ [cytosol] + L-isoleucine [cytosol] + phosphate [cytosol]

657. L-isoleucine reversible transport via proton symport, periplasmatic (ILEt2rpp)
   H+ [periplasm] + L-isoleucine [periplasm] <-> H+ [cytosol] + L-isoleucine [cytosol]

658. Indomethacin Glucuronide diffusion extracellular to periplasm (IMN_GLCtex)
   Indomethacin Glucuronide [extracellular space] <-> Indomethacin Glucuronide [periplasm]

659. Glucuronate transport in via proton symport Indomethacin Glucuronide, periplasmatic (IMN_GLCt2pp)
   H+ [periplasm] + Indomethacin Glucuronide [periplasm] -> H+ [cytosol] + Indomethacin Glucuronide [cytosol]

660. beta-glucuronidase reaction product export Indomethacin, periplasmatic (IMNtepp)
   Indomethacin [cytosol] -> Indomethacin [periplasm]

661. Indomethacin diffusion extracellular to periplasm (IMNtex)
   Indomethacin [extracellular space] <-> Indomethacin [periplasm]

662. indole-3-acetate diffusion extracellular to periplasm (IND3ACtex)
   indole-3-acetate [extracellular space] <-> indole-3-acetate [periplasm]

663. Indole-3-acetate transport in via proton symport reversible, periplasmatic (IND3ACt2rpp)
   H+ [periplasm] + indole-3-acetate [periplasm] <-> H+ [cytosol] + indole-3-acetate [cytosol]

664. Indole diffusion extracellular to periplasm (INDOLEtex)
   Indole [extracellular space] <-> Indole [periplasm]

665. Indole transport via proton symport, reversible, periplasmatic (INDOLEt2rpp)
   H+ [periplasm] + Indole [periplasm] <-> H+ [cytosol] + Indole [cytosol]

666. Inosine diffusion extracellular to periplasm (INStex)
   Inosine [extracellular space] <-> Inosine [periplasm]

667. Inosine Transport in via Proton Symport, Reversible, periplasmatic (INSt2pp)
   H+ [periplasm] + Inosine [periplasm] <-> H+ [cytosol] + Inosine [cytosol]

668. Indanyl Glucuronide M1 diffusion extracellular to periplasm (INV_M1tex)
   Indanyl Glucuronide M1 [extracellular space] <-> Indanyl Glucuronide M1 [periplasm]

669. Glucuronate transport in via proton symport Indanyl Glucuronide M1, periplasmatic (INV_M1t2pp)
   H+ [periplasm] + Indanyl Glucuronide M1 [periplasm] -> H+ [cytosol] + Indanyl Glucuronide M1 [cytosol]

670. beta-glucuronidase reaction product export Indinavir, periplasmatic (INVtepp)
   Indinavir [cytosol] -> Indinavir [periplasm]

671. Indinavir diffusion extracellular to periplasm (INVtex)
   Indinavir [extracellular space] <-> Indinavir [periplasm]

672. Isethionic acid diffusion extracellular to periplasm (ISETACtex)
   Isethionic acid [extracellular space] <-> Isethionic acid [periplasm]

673. isethionate transport via ABC system, periplasmatic (ISETACabcpp)
   ATP [cytosol] + H2O [cytosol] + Isethionic acid [periplasm] -> ADP [cytosol] + H+ [cytosol] + Isethionic acid [cytosol] + phosphate [cytosol]

674. Isoniazid diffusion extracellular to periplasm (ISNZDtex)
   Isoniazid [extracellular space] <-> Isoniazid [periplasm]

675. Isoniazid permease, periplasmatic (ISNZDppp)
   Isoniazid [periplasm] <-> Isoniazid [cytosol]

676. Isosorbide 5-Mononitrate 2-Beta-D-Glucuronide diffusion extracellular to periplasm (ISOSORBIDE_5MN_GLCtex)
   Isosorbide 5-Mononitrate 2-Beta-D-Glucuronide [extracellular space] <-> Isosorbide 5-Mononitrate 2-Beta-D-Glucuronide [periplasm]

677. Glucuronate transport in via proton symport Isosorbide 5-Mononitrate 2-Beta-D-Glucuronide, periplasmatic (ISOSORBIDE_5MN_GLCt2pp)
   H+ [periplasm] + Isosorbide 5-Mononitrate 2-Beta-D-Glucuronide [periplasm] -> H+ [cytosol] + Isosorbide 5-Mononitrate 2-Beta-D-Glucuronide [cytosol]

678. beta-glucuronidase reaction product export Isosorbide 5-Mononitrate, periplasmatic (ISOSORBIDE_5MNtepp)
   Isosorbide 5-Mononitrate [cytosol] -> Isosorbide 5-Mononitrate [periplasm]

679. Isosorbide 5-Mononitrate  diffusion extracellular to periplasm (ISOSORBIDE_5MNtex)
   Isosorbide 5-Mononitrate [extracellular space] <-> Isosorbide 5-Mononitrate [periplasm]

680. Ketoprofen Glucuronide diffusion extracellular to periplasm (KPROFEN_GLCtex)
   Ketoprofen Glucuronide [extracellular space] <-> Ketoprofen Glucuronide [periplasm]

681. Glucuronate transport in via proton symport Ketoprofen Glucuronide, periplasmatic (KPROFEN_GLCt2pp)
   H+ [periplasm] + Ketoprofen Glucuronide [periplasm] -> H+ [cytosol] + Ketoprofen Glucuronide [cytosol]

682. beta-glucuronidase reaction product export Ketoprofen (2-(3-Benzoylphenyl)Propionic Acid), periplasmatic (KPROFENtepp)
   Ketoprofen (2-(3-Benzoylphenyl)Propionic Acid) [cytosol] -> Ketoprofen (2-(3-Benzoylphenyl)Propionic Acid) [periplasm]

683. Ketoprofen (2-(3-Benzoylphenyl)Propionic Acid) diffusion extracellular to periplasm (KPROFENtex)
   Ketoprofen (2-(3-Benzoylphenyl)Propionic Acid) [extracellular space] <-> Ketoprofen (2-(3-Benzoylphenyl)Propionic Acid) [periplasm]

684. potassium diffusion extracellular to periplasm (Ktex)
   potassium [extracellular space] <-> potassium [periplasm]

685. potassium transport via uniport reversible (facilitated diffusion), periplasmatic (Kt1rpp)
   potassium [periplasm] <-> potassium [cytosol]

686. potassium proton antiporter irreversible, periplasmatic (Kt3pp)
   H+ [periplasm] + potassium [cytosol] -> H+ [cytosol] + potassium [periplasm]

687. Lactulose diffusion extracellular to periplasm (LACTLtex)
   Lactulose [extracellular space] <-> Lactulose [periplasm]

688. Lactulose transport via proton symport, periplasmatic (LACTLtpp)
   H+ [periplasm] + Lactulose [periplasm] <-> H+ [cytosol] + Lactulose [cytosol]

689. D-lactate diffusion extracellular to periplasm (LAC_Dtex)
   D-lactate [extracellular space] <-> D-lactate [periplasm]

690. D-Lactate Transport via Proton Symport, periplasmatic (D_LACt2pp)
   H+ [periplasm] + D-lactate [periplasm] <-> H+ [cytosol] + D-lactate [cytosol]

691. L-lactate diffusion extracellular to periplasm (LAC_Ltex)
   L-lactate [extracellular space] <-> L-lactate [periplasm]

692. L-Lactate Reversible Transport via Proton Symport, periplasmatic (L_LACt2rpp)
   H+ [periplasm] + L-lactate [periplasm] <-> H+ [cytosol] + L-lactate [cytosol]

693. Lactose diffusion extracellular to periplasm (LCTStex)
   Lactose [extracellular space] <-> Lactose [periplasm]

694. lactose transport via ABC system (import), periplasmatic (LCTSabcpp)
   ATP [cytosol] + H2O [cytosol] + Lactose [periplasm] -> ADP [cytosol] + H+ [cytosol] + Lactose [cytosol] + phosphate [cytosol]

695. Lactose transport via proton symport, periplasmatic (LCTStpp)
   H+ [periplasm] + Lactose [periplasm] <-> H+ [cytosol] + Lactose [cytosol]

696. L-cysteate(1-) diffusion extracellular to periplasm (LCYSTtex)
   L-cysteate(1-) [extracellular space] <-> L-cysteate(1-) [periplasm]

697. L-cysteate transport via ABC system, periplasmatic (LCYSTabcpp)
   L-cysteate(1-) [periplasm] + ATP [cytosol] + H2O [cytosol] -> L-cysteate(1-) [cytosol] + ADP [cytosol] + H+ [cytosol] + phosphate [cytosol]

698. L-leucine diffusion extracellular to periplasm (LEU_Ltex)
   L-leucine [extracellular space] <-> L-leucine [periplasm]

699. L-leucine transport via ABC system, periplasmatic (LEUabcpp)
   ATP [cytosol] + H2O [cytosol] + L-leucine [periplasm] -> ADP [cytosol] + H+ [cytosol] + L-leucine [cytosol] + phosphate [cytosol]

700. L-leucine reversible transport via proton symport, periplasmatic (LEUt2rpp)
   H+ [periplasm] + L-leucine [periplasm] <-> H+ [cytosol] + L-leucine [cytosol]

701. beta-glucuronidase reaction product export Losartan-E3174/ losartan-M6, periplasmatic (LST4EXPtepp)
   Losartan-E3174/ losartan-M6 [cytosol] -> Losartan-E3174/ losartan-M6 [periplasm]

702. Losartan-E3174/ losartan-M6 diffusion extracellular to periplasm (LST4EXPtex)
   Losartan-E3174/ losartan-M6 [extracellular space] <-> Losartan-E3174/ losartan-M6 [periplasm]

703. Losartan-N1-glucuronide diffusion extracellular to periplasm (LSTN1GLUCtex)
   Losartan-N1-glucuronide [extracellular space] <-> Losartan-N1-glucuronide [periplasm]

704. Glucuronate transport in via proton symport Losartan-N1-glucuronide, periplasmatic (LSTN1GLUCt2pp)
   H+ [periplasm] + Losartan-N1-glucuronide [periplasm] -> H+ [cytosol] + Losartan-N1-glucuronide [cytosol]

705. Losartan-M4 (glucuronide derivative) diffusion extracellular to periplasm (LSTNM4tex)
   Losartan-M4 (glucuronide derivative) [extracellular space] <-> Losartan-M4 (glucuronide derivative) [periplasm]

706. Glucuronate transport in via proton symport Losartan-M4 (glucuronide derivative), periplasmatic (LSTNM4t2pp)
   H+ [periplasm] + Losartan-M4 (glucuronide derivative) [periplasm] -> H+ [cytosol] + Losartan-M4 (glucuronide derivative) [cytosol]

707. Losartan-N2-glucuronide / Losartan-M7 diffusion extracellular to periplasm (LSTNM7tex)
   Losartan-N2-glucuronide / Losartan-M7 [extracellular space] <-> Losartan-N2-glucuronide / Losartan-M7 [periplasm]

708. Glucuronate transport in via proton symport Losartan-N2-glucuronide / Losartan-M7, periplasmatic (LSTNM7t2pp)
   H+ [periplasm] + Losartan-N2-glucuronide / Losartan-M7 [periplasm] -> H+ [cytosol] + Losartan-N2-glucuronide / Losartan-M7 [cytosol]

709. beta-glucuronidase reaction product export Losartan, periplasmatic (LSTNtepp)
   Losartan [cytosol] -> Losartan [periplasm]

710. Losartan diffusion extracellular to periplasm (LSTNtex)
   Losartan [extracellular space] <-> Losartan [periplasm]

711. Glycodeoxycholic Acid diffusion extracellular to periplasm (M01989tex)
   Glycodeoxycholic Acid [extracellular space] <-> Glycodeoxycholic Acid [periplasm]

712. Maltohexaose diffusion extracellular to periplasm (MALTHXtex)
   Maltohexaose [extracellular space] <-> Maltohexaose [periplasm]

713. maltohexaose transport via ABC system, periplasmatic (MALTHXabcpp)
   ATP [cytosol] + H2O [cytosol] + Maltohexaose [periplasm] -> ADP [cytosol] + H+ [cytosol] + Maltohexaose [cytosol] + phosphate [cytosol]

714. maltotriose diffusion extracellular to periplasm (MALTTRtex)
   maltotriose [extracellular space] <-> maltotriose [periplasm]

715. Maltotriose transport via ABC system, periplasmatic (MALTTRabcpp), EC 3.6.3
   ATP [cytosol] + H2O [cytosol] + maltotriose [periplasm] -> ADP [cytosol] + H+ [cytosol] + maltotriose [cytosol] + phosphate [cytosol]

716. Maltose diffusion extracellular to periplasm (MALTtex)
   Maltose [extracellular space] <-> Maltose [periplasm]

717. maltose transport via ABC system, periplasmatic (MALTabcpp), EC 3.6.3.19
   ATP [cytosol] + H2O [cytosol] + Maltose [periplasm] -> ADP [cytosol] + H+ [cytosol] + Maltose [cytosol] + phosphate [cytosol]

718. maltose transport via PEP:Pyr PTS, periplasmatic (MALTptspp)
   Maltose [periplasm] + Phosphoenolpyruvate [cytosol] -> Maltose 6-phosphate [cytosol] + Pyruvate [cytosol]

719. (S)-malate(2-) diffusion extracellular to periplasm (MAL_Ltex)
   L-malate [extracellular space] <-> L-malate [periplasm]

720. Malate transport via proton symport (2 H), periplasmatic (MALt2_2pp)
   2 H+ [periplasm] + L-malate [periplasm] -> 2 H+ [cytosol] + L-malate [cytosol]

721. L-malate reversible transport via proton symport, periplasmatic (MALt2rpp)
   H+ [periplasm] + L-malate [periplasm] <-> H+ [cytosol] + L-malate [cytosol]

722. D-Mannose 6-phosphate diffusion extracellular to periplasm (MAN6Ptex)
   D-Mannose 6-phosphate [extracellular space] <-> D-Mannose 6-phosphate [periplasm]

723. Mannose-6-phosphate transport via phosphate antiport, periplasmatic (MAN6Pt6_2pp)
   D-Mannose 6-phosphate [periplasm] + 2 phosphate [cytosol] -> D-Mannose 6-phosphate [cytosol] + 2 phosphate [periplasm]

724. mannotriose (beta-1,4) diffusion extracellular to periplasm (MANTRtex)
   mannotriose (beta-1,4) [extracellular space] <-> mannotriose (beta-1,4) [periplasm]

725. mannotriose transport via ABC transporter, periplasmatic (MANTRabcpp)
   ATP [cytosol] + H2O [cytosol] + mannotriose (beta-1,4) [periplasm] -> ADP [cytosol] + H+ [cytosol] + mannotriose (beta-1,4) [cytosol] + phosphate [cytosol]

726. D-Mannose diffusion extracellular to periplasm (MANtex)
   D-Mannose [extracellular space] <-> D-Mannose [periplasm]

727. mannose transport via ABC transporter, periplasmatic (MANabcpp)
   ATP [cytosol] + H2O [cytosol] + D-Mannose [periplasm] -> ADP [cytosol] + H+ [cytosol] + D-Mannose [cytosol] + phosphate [cytosol]

728. D-mannose transport via PEP:Pyr PTS, periplasmatic (MANptspp)
   D-Mannose [periplasm] + Phosphoenolpyruvate [cytosol] -> D-Mannose 6-phosphate [cytosol] + Pyruvate [cytosol]

729. Midazolam-Glucuronide diffusion extracellular to periplasm (MDZGLCtex)
   Midazolam-Glucuronide [extracellular space] <-> Midazolam-Glucuronide [periplasm]

730. Glucuronate transport in via proton symport Midazolam-glucuronide, periplasmatic (MDZGLCt2pp)
   H+ [periplasm] + Midazolam-Glucuronide [periplasm] -> H+ [cytosol] + Midazolam-Glucuronide [cytosol]

731. Midazolam Glucuronide diffusion extracellular to periplasm (MDZ_GLCtex)
   Midazolam Glucuronide [extracellular space] <-> Midazolam Glucuronide [periplasm]

732. Glucuronate transport in via proton symport Midazolam Glucuronide, periplasmatic (MDZ_GLCt2pp)
   H+ [periplasm] + Midazolam Glucuronide [periplasm] -> H+ [cytosol] + Midazolam Glucuronide [cytosol]

733. beta-glucuronidase reaction product export Midazolam, periplasmatic (MDZtepp)
   Midazolam [cytosol] -> Midazolam [periplasm]

734. Midazolam diffusion extracellular to periplasm (MDZtex)
   Midazolam [extracellular space] <-> Midazolam [periplasm]

735. Melibiose diffusion extracellular to periplasm (MELIBtex)
   Melibiose [extracellular space] <-> Melibiose [periplasm]

736. Melibiose transport in via symport, reversible, periplasmatic (MELIBt2rpp)
   H+ [periplasm] + Melibiose [periplasm] <-> H+ [cytosol] + Melibiose [cytosol]

737. methanol diffusion extracellular to periplasm (MEOHtex)
   methanol [extracellular space] <-> methanol [periplasm]

738. Methanol Diffusion, periplasmatic (MEOHt2pp)
   methanol [periplasm] <-> methanol [cytosol]

739. L-methionyl-L-alanine diffusion extracellular to periplasm (METALAtex)
   L-methionyl-L-alanine [extracellular space] <-> L-methionyl-L-alanine [periplasm]

740. L-methionyl-L-alanine transport via ABC system, periplasmatic (METALAabcpp)
   ATP [cytosol] + H2O [cytosol] + L-methionyl-L-alanine [periplasm] -> ADP [cytosol] + H+ [cytosol] + L-methionyl-L-alanine [cytosol] + phosphate [cytosol]

741. L-methionine-R-sulfoxide diffusion extracellular to periplasm (METSOX_R_Ltex)
   L-methionine-R-sulfoxide [extracellular space] <-> L-methionine-R-sulfoxide [periplasm]

742. L-methionine R-oxide transport via ABC system, periplasmatic (METSOX2abcpp)
   ATP [cytosol] + H2O [cytosol] + L-methionine-R-sulfoxide [periplasm] -> ADP [cytosol] + H+ [cytosol] + L-methionine-R-sulfoxide [cytosol] + phosphate [cytosol]

743. L-Methionine Sulfoxide diffusion extracellular to periplasm (METSOX_S_Ltex)
   L-Methionine Sulfoxide [extracellular space] <-> L-Methionine Sulfoxide [periplasm]

744. L-methionine S-oxide transport via ABC system, periplasmatic (METSOX1abcpp)
   ATP [cytosol] + H2O [cytosol] + L-Methionine Sulfoxide [periplasm] -> ADP [cytosol] + H+ [cytosol] + L-Methionine Sulfoxide [cytosol] + phosphate [cytosol]

745. D-Methionine diffusion extracellular to periplasm (MET_Dtex)
   D-Methionine [extracellular space] <-> D-Methionine [periplasm]

746. D-methionine transport via ABC system, periplasmatic (METDabcpp)
   ATP [cytosol] + H2O [cytosol] + D-Methionine [periplasm] -> ADP [cytosol] + H+ [cytosol] + D-Methionine [cytosol] + phosphate [cytosol]

747. L-methionine diffusion extracellular to periplasm (MET_Ltex)
   L-methionine [extracellular space] <-> L-methionine [periplasm]

748. magnesium diffusion extracellular to periplasm (MG2tex)
   magnesium [extracellular space] <-> magnesium [periplasm]

749. magnesium transport via ABC system, periplasmatic (MG2abcpp)
   ATP [cytosol] + H2O [cytosol] + magnesium [periplasm] -> ADP [cytosol] + H+ [cytosol] + magnesium [cytosol] + phosphate [cytosol]

750. magnesium transport in/out via permease (no H+), periplasmatic (MGt5pp)
   magnesium [cytosol] <-> magnesium [periplasm]

751. Misonidazole Glucuronide diffusion extracellular to periplasm (MISO_GLCtex)
   Misonidazole Glucuronide [extracellular space] <-> Misonidazole Glucuronide [periplasm]

752. Glucuronate transport in via proton symport Misonidazole Glucuronide, periplasmatic (MISO_GLCt2pp)
   H+ [periplasm] + Misonidazole Glucuronide [periplasm] -> H+ [cytosol] + Misonidazole Glucuronide [cytosol]

753. beta-glucuronidase reaction product export Misonidazole, periplasmatic (MISOtepp)
   Misonidazole [cytosol] -> Misonidazole [periplasm]

754. Misonidazole diffusion extracellular to periplasm (MISOtex)
   Misonidazole [extracellular space] <-> Misonidazole [periplasm]

755. Menaquinone Secretion/ Uptake (Menaquinone 8), periplasmatic (MK8tpp)
   Menaquinone 8 [cytosol] <-> Menaquinone 8 [periplasm]

756. Menaquinone 8 diffusion extracellular to periplasm (MQN8tex)
   Menaquinone 8 [extracellular space] <-> Menaquinone 8 [periplasm]

757. Mn2+ diffusion extracellular to periplasm (MN2tex)
   Mn2+ [extracellular space] <-> Mn2+ [periplasm]

758. manganese transport in via proton symport, periplasmatic (MNt2pp)
   H+ [periplasm] + Mn2+ [periplasm] -> H+ [cytosol] + Mn2+ [cytosol]

759. D-Mannitol diffusion extracellular to periplasm (MNLtex)
   D-Mannitol [extracellular space] <-> D-Mannitol [periplasm]

760. mannitol transport via PEP:Pyr PTS, periplasmatic (MNLptspp)
   D-Mannitol [periplasm] + Phosphoenolpyruvate [cytosol] -> D-Mannitol 1-phosphate [cytosol] + Pyruvate [cytosol]